KBase model GCF_000331995.1: beta-Alanine metabolism
Organism: Thermoclostridium stercorarium subsp. stercorarium DSM 8532
3 reactions and 1 gene.
The model file names no subsystems; reactions are grouped by the subsystem or pathway that their identifiers have in BiGG, VMH, KEGG or MetaCyc, so a group may be only a fragment of its pathway.

1. L-aspartate 1-carboxy-lyase (beta-alanine-forming) (rxn00346_c0), EC 4.1.1.11, 4.1.1.15
   L-Aspartate + H+ → CO2 + beta-Alanine  (cytosol)

2. 3-aminopropanal:NAD+ oxidoreductase (rxn00653_c0), EC 1.2.1.-, 1.2.1.19, 1.2.1.3
   NADH + 2 H+ + beta-Alanine ⇌ H2O + NAD + 3-Aminopropanal  (cytosol)
   Genes: CST_RS10170

3. (R)-Pantoate:beta-alanine ligase (AMP-forming) (rxn01791_c0), EC 6.3.2.1
   ATP + beta-Alanine + Pantoate → PPi + AMP + 2 H+ + PAN  (cytosol)